Reactions with no subsystem in Olsenella profusa F0195
Subsystem of EMBL GEMs Olsenella profusa F0195, a genome-scale metabolic model of Olsenella profusa F0195. It holds 21 reactions and 13 genes.

1. Alcohol dehydrogenase (ethanol, NADP), EC 1.1.1.71
   Acetaldehyde + H+ + NADPH → Ethanol + NADP+  (cytosol)
   Genes: WP_021727028.1

2. Alcohol dehydrogenase (propanol), EC 1.1.1.202
   NAD+ + 1-Propanol ⇌ H+ + NADH + Propanal  (cytosol)
   Genes: WP_084620945.1

3. Alcohol dehydrogenase (butanol) NADP depnedent, EC 1.1.1, 1.1.1.-, 1.1.1.1
   NADP+ + Butanol → Butanal + H+ + NADPH  (cytosol)
   Genes: WP_021725675.1

4. Glutaredoxin reductase, EC 1.8.4.2
   Glutaredoxin (oxidized) + 2 Reduced glutathione → Glutaredoxin (reduced) + Oxidized glutathione  (cytosol)
   Genes: WP_040652027.1

5. SCYSSL
   2 Reduced glutathione + S-Sulfo-L-cysteine ⇌ L-Cysteine + Oxidized glutathione + H+ + Sulfite  (cytosol)

6. Cysteine lyase (nadph)
   L-Cysteine + H+ + NADPH → L-Alanine + Hydrogen sulfide + NADP+  (cytosol)
   Genes: WP_021726558.1

7. Biomass reaction
   0.000215957 10-Formyltetrahydrofolate + 0.497466 L-Alanine + 0.000215957 S-Adenosyl-L-methionine + 0.286451 L-Arginine + 0.233442 L-Asparagine + 0.233442 L-Aspartate + 52.4155 ATP + 0.00504062 Calcium + 0.00504062 Chloride + 0.000557809 CoA + 9.68419e-05 Co2+ + 0.129292 CTP + 0.000686609 Cu2+ + 0.0886878 L-Cysteine + 0.0253397 DATP + 0.0261638 DCTP + 0.0261638 DGTP + 0.0253397 DTTP + 0.000215957 FAD + 0.00650293 Fe2+ + 0.00756142 Fe3+ + 0.254849 L-Glutamine + 0.254849 L-Glutamate + 0.59329 Glycine + 0.208303 GTP + 47.0666 H2O + 0.0917461 L-Histidine + 0.281354 L-Isoleucine + 0.189029 Potassium + 0.436303 L-Leucine + 0.332324 L-Lysine + 0.148832 L-Methionine + 0.00840103 Magnesium + 0.000215957 5,10-Methylenetetrahydrofolate + 0.000669178 Mn2+ + 9.68419e-05 Menaquinol 8 + 0.00177318 NAD+ + 0.000432883 NADP+ + 0.179414 L-Phenylalanine + 0.214074 L-Proline + 0.000215957 Pyridoxal 5'-phosphate + 0.000215957 Riboflavin + 0.208977 L-Serine + 0.004201 Sulfate + 0.000215957 5,6,7,8-Tetrahydrofolate + 0.000215957 Thiamine diphosphate + 0.245675 L-Threonine + 0.0550478 L-Tryptophan + 0.133541 L-Tyrosine + 0.0968419 Undecaprenyl-diphospho-N-acetylmuramoyl-(N-acetylglucosamine)-L-ala-D-glu-meso-2,6-diaminopimeloyl-D-ala-D-ala + 0.139553 UTP + 0.409798 L-Valine + 0.000330231 Zinc → 52.2462 ADP + 52.2462 H+ + 52.242 Phosphate + 0.749462 Diphosphate  (cytosol)

8. Glutathione peroxidase
   Oxidized glutathione + 2 H2O ⇌ 2 Reduced glutathione + Hydrogen peroxide  (extracellular space)
   Genes: WP_021726551.1

9. 3 hydroxyacyl CoA dehydrogenase  acetoacetyl CoA
   Acetoacetyl-CoA + H+ + NADH ⇌ NAD+ + S 3 Hydroxybutyryl CoA  (cytosol)
   Genes: WP_021726478.1

10. 3 hydroxyacyl CoA dehydratase  3 hydroxybutanoyl CoA
   S 3 Hydroxybutyryl CoA ⇌ Crotonoyl-CoA + H2O  (cytosol)

11. Acetohydroxy acid isomeroreductase, EC 1.1.1.86
   (S)-2-Acetolactate + H+ + NADPH → (R)-2,3-Dihydroxy-3-methylbutanoate + NADP+  (cytosol)
   Genes: WP_021725298.1

12. KDOCT, EC 2.7.7.38
   CTP + 3-Deoxy-D-manno-2-octulosonate → CMP-3-deoxy-D-manno-octulosonate + Diphosphate  (cytosol)

13. Methylmalonate semialdehyde dehydrogenase
   CoA + NAD+ + 2R 2 Methyl 3 oxopropanoate → CO2 + NADH + Propanoyl-CoA  (cytosol)
   Genes: WP_021724960.1

14. Nicotinate phosphoribosyltransferase
   Nicotinate D-ribonucleotide + Diphosphate ⇌ H+ + Nicotinate + 5-Phospho-alpha-D-ribose 1-diphosphate  (cytosol)

15. Phosphoglycerate kinase
   3-Phospho-D-glyceroyl phosphate + ADP ⇌ 3-Phospho-D-glycerate + ATP  (cytosol)
   Genes: WP_021726824.1

16. Cysteine transaminase irreversible, EC 2.6.1.3
   L-Glutamate + Mercaptopyruvate → 2-Oxoglutarate + L-Cysteine  (cytosol)

17. LL-diaminopimelate aminotransferase, EC 2.6.1.83
   LL-2,6-Diaminoheptanedioate + 2-Oxoglutarate → L-Glutamate + H+ + H2O + 2,3,4,5-Tetrahydrodipicolinate  (cytosol)

18. Cystathionine b lyase
   H2O + L Cystathionine → L-Homocysteine + Ammonium + Pyruvate  (cytosol)
   Genes: WP_021726165.1

19. Cystathionine b synthase
   L-Homocysteine + L-Serine → H2O + L Cystathionine  (cytosol)

20. Pyruvate synthase
   CoA + Pyruvate + Ferredoxin (oxidized form 4:2) ⇌ Acetyl-CoA + CO2 + H+ + Ferredoxin (reduced form 4:2)  (cytosol)
   Genes: WP_021726748.1

21. Ferredoxin : nadp reductase
   H+ + NADH + 2 NADP+ + Ferredoxin (reduced form 4:2) → NAD+ + 2 NADPH + Ferredoxin (oxidized form 4:2)  (cytosol)
   Genes: WP_040652391.1